Phosphatidylethanolamine Biosynthesis PE(20:1(11Z)/20:2(11Z,14Z)) (SMP0015446, PW016318)

Organism: Homo sapiens
Category: Metabolite Pathway / Metabolic

Description
Phosphatidylethanolamines (PE) are a class of phospholipids that incorporate a phosphoric acid headgroup into a diacylglycerol backbone. They are the second most abundant phospholipid in eukaryotic cell membranes, and contrary to phosphatidylcholine, it is concentrated with phosphatidylserine in the cell membrane's inner leaflet. In Homo sapiens, there exist two phosphatidylethanolamine biosynthesis pathways. In the visualization, all enzymes that are dark green in colour are membrane-localized. The first pathway synthesizes phosphatidylethanolamine from ethanolamine via the Kennedy pathway. First, the cytosol-localized enzyme choline/ethanolamine kinase catalyzes the conversion of choline into phosphocholine. Second, choline-phosphate cytidylyltransferase, localized to the endoplasmic reticulum membrane, catalyzes the conversion of phosphocholine to CDP-choline. Last, choline/ethanolaminephosphotransferase catalyzes phosphatidylcholine biosynthesis from CDP-choline. It requires either magnesium or manganese ions as cofactors. Phosphatidylethanolamine is also synthesized from phosphatidylserine at the mitochondrial inner membrane by phosphatidylserine decarboxylase. Phosphatidylserine, itself, is synthesized using a base-exchange reaction with phosphatidylcholine. This reaction is catalyzed by phosphatidylserine synthase which is located in the endoplasmic reticulum membrane.

Proteins
Phosphatidylserine synthase 1 (PTDSS1, P48651); Phosphatidylserine decarboxylase proenzyme (PISD, Q9UG56); Ethanolamine-phosphate cytidylyltransferase (PCYT2, Q99447); Choline/ethanolaminephosphotransferase 1 (CEPT1, Q9Y6K0); Choline kinase alpha (CHKA, P35790)

Metabolites
Adenosine diphosphate; Adenosine triphosphate; CDP-Ethanolamine; Carbon dioxide; Choline; Cytidine monophosphate; Cytidine triphosphate; DG(20:1(11Z)/20:2(11Z,14Z)/0:0); Ethanolamine; Hydrogen Ion; L-Serine; O-Phosphoethanolamine; PC(20:1(11Z)/20:2(11Z,14Z)); PE(20:1(11Z)/20:2(11Z,14Z)); PS(20:1(11Z)/20:2(11Z,14Z)); Pyrophosphate

Steps
1. PC(20:1(11Z)/20:2(11Z,14Z)) + L-Serine => Choline + PS(20:1(11Z)/20:2(11Z,14Z)); catalysed by Phosphatidylserine synthase 1 (PTDSS1); EC 2.7.8.-
2. PS(20:1(11Z)/20:2(11Z,14Z)) => PE(20:1(11Z)/20:2(11Z,14Z)) + Carbon dioxide; catalysed by Phosphatidylserine decarboxylase proenzyme (PISD)
3. Ethanolamine + Adenosine triphosphate => Adenosine diphosphate + Hydrogen Ion + O-Phosphoethanolamine; catalysed by Choline kinase alpha (CHKA); EC 2.7.1.82
4. Cytidine triphosphate + O-Phosphoethanolamine => CDP-Ethanolamine + Pyrophosphate; catalysed by Ethanolamine-phosphate cytidylyltransferase (PCYT2); EC 2.7.7.14
5. CDP-Ethanolamine + DG(20:1(11Z)/20:2(11Z,14Z)/0:0) => Cytidine monophosphate + PE(20:1(11Z)/20:2(11Z,14Z)); catalysed by Choline/ethanolaminephosphotransferase 1 (CEPT1)

Linked pathways
Phosphatidylcholine Biosynthesis via PC(20:1(11Z)/20:2(11Z,14Z))

References
PMID 22791820, PMID 10893425, PMID 19915674, PMID 1618328, PMID 16554811, PMID 15489334, PMID 9083101, PMID 14702039